Geraniol degradation in Numidum massiliense
Subsystem of 1522315.4 (emmamglass/ProbioticsAndWomensHealth), a genome-scale metabolic model of Numidum massiliense. It holds 7 reactions and 7 genes.
The model file names no subsystems; reactions are grouped by the subsystem or pathway that their identifiers have in BiGG, VMH, KEGG or MetaCyc, so a group may be only a fragment of its pathway.
The model names genes by KEGG entries, such as aamy:GFC30_1763. These are probably homologs, not this organism's own genes.

1. 3-hydroxy-5-methylhex-4-enoyl-CoA hydro-lyase, EC 4.2.1.-, 4.2.1.17
   (2E)-5-Methylhexa-2,4-dienoyl-CoA + H2O <-> 3-Hydroxy-5-methylhex-4-enoyl-CoA  (cytosol)
   Genes: aamy:GFC30_1763 or lyg:C1N55_15560

2. 3-hydroxy-5-methylhex-4-enoyl-CoA:NAD+ oxidoreductase, EC 1.1.1.35
   NAD + 3-Hydroxy-5-methylhex-4-enoyl-CoA <-> 5-Methyl-3-oxo-4-hexenoyl-CoA + NADH + H+  (cytosol)
   Genes: lsp:Bsph_0516

3. 3-methylcrotonyl-CoA:acetyl-CoA C-acyltransferase, EC 2.3.1.-, 2.3.1.16
   5-Methyl-3-oxo-4-hexenoyl-CoA + CoA <-> Acetyl-CoA + Dimethylacryloyl-CoA  (cytosol)
   Genes: vne:CFK40_15005 or lfb:C1X05_14210

4. 7-methyl-3-oxo-6-octenoyl-CoA:acetyl-CoA C-acyltransferase, EC 2.3.1.-, 2.3.1.16
   CoA + 7-Methyl-3-oxo-6-octenoyl-CoA <-> 5-Methylhex-4-enoyl-CoA + Acetyl-CoA  (cytosol)
   Genes: vne:CFK40_15005 or lfb:C1X05_14210

5. 3-Hydroxy-3-(4-Methylpent-3-En-1-Yl)Glutaryl-Coa Acetate-Lyase (7-Methyl-3-Oxooct-6-Enoyl-Coa-Forming), EC 4.1.3.26, 4.1.3.4
   3-Hydroxy-3-(4-methylpent-3-en-1-yl)glutaryl-CoA <-> 7-Methyl-3-oxo-6-octenoyl-CoA + Acetate  (cytosol)
   Genes: anm:GFC28_621

6. rxn07876, EC 1.2.1.-
   (R)-(+)-Citronellal + H2O + NAD <-> Citronellate + NADH + 2 H+  (cytosol)
   Genes: pstg:E8M01_11525

7. rxn07885, EC 1.2.1.-
   (S)-(-)-Citronellal + H2O + NAD <-> NADH + 2 H+ + Citronellate  (cytosol)
   Genes: pstg:E8M01_11525

Genes: aamy:GFC30_1763, lyg:C1N55_15560, anm:GFC28_621, pstg:E8M01_11525, vne:CFK40_15005, lfb:C1X05_14210, lsp:Bsph_0516